Phosphatidylcholine Biosynthesis PC(22:6(4Z,7Z,10Z,13Z,16Z,19Z)/22:6(4Z,7Z,10Z,13Z,16Z,19Z)) (SMP0080860, PW081876)

Organism: Bos taurus
Category: Metabolite Pathway / Metabolic
Propagated by homology from SMP0014995

Description:
Phosphatidylcholines (PC) are a class of phospholipids that incorporate a phosphocholine headgroup into a diacylglycerol backbone. They are the most abundant phospholipid in eukaryotic cell membranes and has both structural and signalling roles. In eukaryotes, there exist two phosphatidylcholine biosynthesis pathways: the Kennedy pathway and the methylation pathway. The Kennedy pathway begins with the direct phosphorylation of free choline into phosphocholine followed by conversion into CDP-choline and subsequently phosphatidylcholine. It is the major synthesis route in animals. The methylation pathway involves the 3 successive methylations of phosphatidylethanolamine to form phosphatidylcholine. The first reaction of the Kennedy pathway involves the cytosol-localized enzyme choline/ethanolamine kinase catalyzing the conversion of choline into phosphocholine. Second, choline-phosphate cytidylyltransferase, localized to the endoplasmic reticulum membrane, catalyzes the conversion of phosphocholine to CDP-choline. Last, choline/ethanolaminephosphotransferase catalyzes phosphatidylcholine biosynthesis from CDP-choline. It requires either magnesium or manganese ions as cofactors. A parallel Kennedy pathway forms phosphatidylethanolamine from ethanolamine - the only difference being a different enzyme, ethanolamine-phosphate cytidylyltransferase, catalyzing the second step. Phosphatidylethanolamine is also synthesized from phosphatidylserine in the mitochondrial membrane by phosphatidylserine decarboxylase. Phosphatidylethanolamine funnels into the methylation pathway in which phosphatidylethanolamine N-methyltransferase (PEMT) then catalyzes three sequential N-methylation steps to convert phosphatidylethanolamine to phosphatidylcholine. PEMT uses S-adenosyl-L-methionine as a methyl donor.

Reactions and transport:
1. PS(22:6(4Z,7Z,10Z,13Z,16Z,19Z)/22:6(4Z,7Z,10Z,13Z,16Z,19Z)) => PE(22:6(4Z,7Z,10Z,13Z,16Z,19Z)/22:6(4Z,7Z,10Z,13Z,16Z,19Z)) + Carbon dioxide; enzyme: Phosphatidylserine decarboxylase proenzyme, mitochondrial (PISD)
2. Transport: PE(22:6(4Z,7Z,10Z,13Z,16Z,19Z)/22:6(4Z,7Z,10Z,13Z,16Z,19Z)) [Endoplasmic Reticulum Membrane] => PE(22:6(4Z,7Z,10Z,13Z,16Z,19Z)/22:6(4Z,7Z,10Z,13Z,16Z,19Z)) [Mitochondrial membrane]
3. Transport: PE(22:6(4Z,7Z,10Z,13Z,16Z,19Z)/22:6(4Z,7Z,10Z,13Z,16Z,19Z)) [Mitochondrial Inner Membrane] => PE(22:6(4Z,7Z,10Z,13Z,16Z,19Z)/22:6(4Z,7Z,10Z,13Z,16Z,19Z)) [Mitochondrial membrane]
4. PE(22:6(4Z,7Z,10Z,13Z,16Z,19Z)/22:6(4Z,7Z,10Z,13Z,16Z,19Z)) + S-Adenosylmethionine => S-Adenosylhomocysteine + PE-NMe(22:6(4Z,7Z,10Z,13Z,16Z,19Z)/22:6(4Z,7Z,10Z,13Z,16Z,19Z)); enzyme: Phosphatidylethanolamine N-methyltransferase (PEMT)
5. PE-NMe(22:6(4Z,7Z,10Z,13Z,16Z,19Z)/22:6(4Z,7Z,10Z,13Z,16Z,19Z)) + S-Adenosylmethionine => PE-NMe2(22:6(4Z,7Z,10Z,13Z,16Z,19Z)/22:6(4Z,7Z,10Z,13Z,16Z,19Z)) + S-Adenosylhomocysteine; enzyme: Phosphatidylethanolamine N-methyltransferase (PEMT); EC 2.1.1.71
6. PE-NMe2(22:6(4Z,7Z,10Z,13Z,16Z,19Z)/22:6(4Z,7Z,10Z,13Z,16Z,19Z)) + S-Adenosylmethionine => PC(22:6(4Z,7Z,10Z,13Z,16Z,19Z)/22:6(4Z,7Z,10Z,13Z,16Z,19Z)) + S-Adenosylhomocysteine; enzyme: Phosphatidylethanolamine N-methyltransferase (PEMT); EC 2.1.1.71
7. Transport: PC(22:6(4Z,7Z,10Z,13Z,16Z,19Z)/22:6(4Z,7Z,10Z,13Z,16Z,19Z)) [Endoplasmic Reticulum Membrane] => PC(22:6(4Z,7Z,10Z,13Z,16Z,19Z)/22:6(4Z,7Z,10Z,13Z,16Z,19Z)) [Mitochondrial membrane]
8. Ethanolamine + Adenosine triphosphate => Adenosine diphosphate + Hydrogen Ion + O-Phosphoethanolamine; enzyme: Choline kinase alpha (CHKA); EC 2.7.1.82
9. Cytidine triphosphate + O-Phosphoethanolamine => CDP-Ethanolamine + Pyrophosphate; enzyme: Ethanolamine-phosphate cytidylyltransferase (PCYT2); EC 2.7.7.14
10. CDP-Ethanolamine + DG(22:6(4Z,7Z,10Z,13Z,16Z,19Z)/22:6(4Z,7Z,10Z,13Z,16Z,19Z)/0:0) => Cytidine monophosphate + PE(22:6(4Z,7Z,10Z,13Z,16Z,19Z)/22:6(4Z,7Z,10Z,13Z,16Z,19Z)); enzyme: Ethanolaminephosphotransferase 1 (SELENOI)
11. Choline + Adenosine triphosphate => Adenosine diphosphate + Phosphorylcholine; enzyme: Choline kinase alpha (CHKA)
12. Cytidine triphosphate + Phosphorylcholine => CDP-Choline + Pyrophosphate; enzyme: Ethanolamine-phosphate cytidylyltransferase (PCYT2); EC 2.7.7.15
13. DG(22:6(4Z,7Z,10Z,13Z,16Z,19Z)/22:6(4Z,7Z,10Z,13Z,16Z,19Z)/0:0) + CDP-Choline => Cytidine monophosphate + PC(22:6(4Z,7Z,10Z,13Z,16Z,19Z)/22:6(4Z,7Z,10Z,13Z,16Z,19Z)) + Hydrogen Ion; enzyme: Ethanolaminephosphotransferase 1 (SELENOI)

Proteins:
Phosphatidylethanolamine N-methyltransferase (PEMT, Q7YRH6); Phosphatidylserine decarboxylase proenzyme, mitochondrial (PISD, Q58DH2); Ethanolamine-phosphate cytidylyltransferase (PCYT2, Q5EA75); Choline kinase alpha (CHKA, F1MI39); Ethanolaminephosphotransferase 1 (SELENOI, Q17QM4)

Metabolites:
Adenosine diphosphate; Adenosine triphosphate; CDP-Choline; CDP-Ethanolamine; Carbon dioxide; Choline; Cytidine monophosphate; Cytidine triphosphate; DG(22:6(4Z,7Z,10Z,13Z,16Z,19Z)/22:6(4Z,7Z,10Z,13Z,16Z,19Z)/0:0); Ethanolamine; Hydrogen Ion; O-Phosphoethanolamine; PC(22:6(4Z,7Z,10Z,13Z,16Z,19Z)/22:6(4Z,7Z,10Z,13Z,16Z,19Z)); PE(22:6(4Z,7Z,10Z,13Z,16Z,19Z)/22:6(4Z,7Z,10Z,13Z,16Z,19Z)); PE-NMe(22:6(4Z,7Z,10Z,13Z,16Z,19Z)/22:6(4Z,7Z,10Z,13Z,16Z,19Z)); PE-NMe2(22:6(4Z,7Z,10Z,13Z,16Z,19Z)/22:6(4Z,7Z,10Z,13Z,16Z,19Z)); PS(22:6(4Z,7Z,10Z,13Z,16Z,19Z)/22:6(4Z,7Z,10Z,13Z,16Z,19Z)); Phosphorylcholine; Pyrophosphate; S-Adenosylhomocysteine; S-Adenosylmethionine

References:
PMID 16305752, PMID 19393038, PMID 6859873